ModelinRefCondition_asp_L_c (bgoli/cbmpy-dev): Photosynthesis
Organism: an organism or community that the file does not name
11 reactions.
The model file names no subsystems; reactions are grouped by the subsystem or pathway that their identifiers have in BiGG, VMH, KEGG or MetaCyc, so a group may be only a fragment of its pathway.

1. Mehler reaction (MEHLER), EC 1.6.3.2
   H+ + 0.5 O2 + NADPH => H2O + NADP+  (cytosol)

2. photosystem I (ferrocytochrome) (PSI_2)
   2 Ferrocytochrome c6 [thylakoid lumen] + 2 Oxidized ferredoxin [cytosol] + 2 Photon [cytosol] => 2 Ferricytochrome c6 [thylakoid lumen] + 2 Reduced ferredoxin [cytosol]

3. ferredoxin---NADP+ reductase (FNOR), EC 1.18.1.2
   H+ + NADP+ + 2 Reduced ferredoxin <=> NADPH + 2 Oxidized ferredoxin  (cytosol)

4. photosystem I (plastocyanin) (PSI)
   2 Plastocyanin(Cu+) [thylakoid lumen] + 2 Oxidized ferredoxin [cytosol] + 2 Photon [cytosol] => 2 Plastocyanin(Cu2+) [thylakoid lumen] + 2 Reduced ferredoxin [cytosol]

5. Cyclic Electron Flow (FQR)
   2 H+ [cytosol] + Plastoquinone [thylakoid lumen] + 2 Reduced ferredoxin [cytosol] => Plastoquinol [thylakoid lumen] + 2 Oxidized ferredoxin [cytosol]

6. cytochrome oxidase bd (plastocianine-8_ 2 protons) (lumen) (CYTBDu)
   Plastoquinol + 0.5 O2 => Plastoquinone + H2O  (thylakoid lumen)

7. photosystem II (PSII)
   2 H+ [cytosol] + Plastoquinone [thylakoid lumen] + H2O [thylakoid lumen] + 2 Photon [cytosol] => 2 H+ [thylakoid lumen] + Plastoquinol [thylakoid lumen] + 0.5 O2 [thylakoid lumen]

8. cytochrome b6/f complex (CBFCu)
   2 H+ [cytosol] + Plastoquinol [thylakoid lumen] + 2 Plastocyanin(Cu2+) [thylakoid lumen] => 4 H+ [thylakoid lumen] + Plastoquinone [thylakoid lumen] + 2 Plastocyanin(Cu+) [thylakoid lumen]

9. cytochrome c oxidase, synechocystis (2 protons) (CYO1b2_syn)
   4 H+ [cytosol] + 2 Plastocyanin(Cu+) [thylakoid lumen] + 0.5 O2 [thylakoid lumen] => 2 H+ [thylakoid lumen] + 2 Plastocyanin(Cu2+) [thylakoid lumen] + H2O [thylakoid lumen]

10. cytochrome b6/f complex (CBFC2)
   2 H+ [cytosol] + 2 Ferricytochrome c6 [thylakoid lumen] + Plastoquinol [thylakoid lumen] => 4 H+ [thylakoid lumen] + 2 Ferrocytochrome c6 [thylakoid lumen] + Plastoquinone [thylakoid lumen]

11. cytochrome c oxidase, synechocystis (2 protons) (CYO1b_syn)
   4 H+ [cytosol] + 2 Ferrocytochrome c6 [thylakoid lumen] + 0.5 O2 [thylakoid lumen] => 2 H+ [thylakoid lumen] + 2 Ferricytochrome c6 [thylakoid lumen] + H2O [thylakoid lumen]